Path2Models BMID000000141436: Biosynthesis of vancomycin group antibiotics
Organism: Leuconostoc kimchii (strain IMSNU 11154 / KCTC 2386 / IH25)
1 reaction and 2 genes.
The model assigns no subsystems; reactions are grouped by the KEGG pathway of their KEGG reaction, so a group may be only a fragment of its pathway. Arrows are two-way because the pipeline did not curate directions.

1. dTDPglucose 4,6-hydro-lyase, EC 4.2.1.46
   H2O + dTDP-4-dehydro-6-deoxy-alpha-D-glucose <-> dTDP-alpha-D-glucose  (intracellular)
   Genes: LKI_08650 or MetaCyc_GJOL_1802_MONOMER
   KEGG R06513